A KEGG organism pathway
Organism: Peptoniphilus sp. GNH (Prokaryotes > Bacteria > other Bacillota > Peptoniphilus)
Projected from a reference pathway through KEGG orthologs, so not all of it need apply to this organism.

Reactions
Acetyl-CoA <=> Acetoacetyl-CoA. 2 Acetyl-CoA <=> CoA + Acetoacetyl-CoA (R00238, EC 2.3.1.9). Catalysed by acetyl-CoA C-acetyltransferase: LV469_06310.
(S)-3-Hydroxy-3-methylglutaryl-CoA => Acetoacetate + Acetyl-CoA. (S)-3-Hydroxy-3-methylglutaryl-CoA <=> Acetyl-CoA + Acetoacetate (R01360, EC 4.1.3.4). Catalysed by hydroxymethylglutaryl-CoA lyase: LV469_04360.
Pyruvate => Acetyl-CoA. Acetyl-CoA + Formate <=> CoA + Pyruvate (R00212, EC 2.3.1.54). Catalysed by formate C-acetyltransferase: pflB (LV469_07220).
Pyruvate => Acetyl-CoA. 2 Reduced ferredoxin + Acetyl-CoA + CO2 + 2 H+ <=> 2 Oxidized ferredoxin + Pyruvate + CoA (R01196, EC 1.2.7.1, 1.2.7.11). Catalysed by 2-oxoglutarate/2-oxoacid ferredoxin oxidoreductase subunit alpha: LV469_04335; 2-oxoglutarate/2-oxoacid ferredoxin oxidoreductase subunit beta: LV469_04330; pyruvate-ferredoxin/flavodoxin oxidoreductase: nifJ (LV469_08705).
Butanoyl-CoA => Crotonoyl-CoA. Butanoyl-CoA + FAD <=> FADH2 + Crotonoyl-CoA (R01175, EC 1.3.8.1). Catalysed by butyryl-CoA dehydrogenase: LV469_02755, LV469_08095.
Crotonoyl-CoA <=> (S)-3-Hydroxybutanoyl-CoA. (S)-3-Hydroxybutanoyl-CoA <=> Crotonoyl-CoA + H2O (R03026, EC 4.2.1.150). Catalysed by short-chain-enoyl-CoA hydratase: LV469_06305.
(S)-3-Hydroxybutanoyl-CoA <=> Acetoacetyl-CoA. (S)-3-Hydroxybutanoyl-CoA + NADP+ <=> Acetoacetyl-CoA + NADPH + H+ (R01976, EC 1.1.1.157). Catalysed by 3-hydroxybutyryl-CoA dehydrogenase: LV469_06300.
(R)-3-Hydroxybutanoyl-CoA <=> Crotonoyl-CoA. (R)-3-Hydroxybutanoyl-CoA <=> Crotonoyl-CoA + H2O (R03027, EC 4.2.1.55). Catalysed by 3-hydroxybutyryl-CoA dehydratase: LV469_06315.
(R)-3-Hydroxybutanoyl-CoA <=> Poly-beta-hydroxybutyrate. n (R)-3-Hydroxybutanoyl-CoA <=> Poly-beta-hydroxybutyrate + n CoA (R04254, EC 2.3.1.304). Catalysed by poly[(R)-3-hydroxyalkanoate] polymerase subunit PhaC: phaC (LV469_08695); poly[(R)-3-hydroxyalkanoate] polymerase subunit PhaE: LV469_08690.
Butanal <=> 1-Butanol. Butanal + NADH + H+ <=> 1-Butanol + NAD+ (R03544, EC 1.1.1.-). Catalysed by butanol dehydrogenase: LV469_08335.
Butanal <=> 1-Butanol. Butanal + NADPH + H+ <=> 1-Butanol + NADP+ (R03545, EC 1.1.1.-). Catalysed by butanol dehydrogenase: LV469_08335.

Other genes on the map
LV469_07900: 3-oxoacid CoA-transferase subunit
LV469_07905: 3-oxoacid CoA-transferase subunit

Name of this pathway: Butanoate metabolism - Peptoniphilus sp. GNH
KEGG pathway amei00650
Class: Metabolism > Carbohydrate metabolism
